A KEGG organism pathway
Organism: Bifidobacterium longum subsp. longum JCM 1217 (Prokaryotes > Bacteria > Actinomycetota > Bifidobacterium)
Genes are placed on KEGG's reference pathway by orthology. The organism may not use every step.

[Reaction sequence 1 (genes listed for only part of it)]
(1) GTP => Formamidopyrimidine nucleoside triphosphate. GTP + H2O <=> Formamidopyrimidine nucleoside triphosphate (R00428, EC 3.5.4.16). Catalysed by GTP cyclohydrolase IA: BLLJ_1578.
(2) Formamidopyrimidine nucleoside triphosphate => 2,5-Diaminopyrimidine nucleoside triphosphate. Formamidopyrimidine nucleoside triphosphate + H2O <=> 2,5-Diaminopyrimidine nucleoside triphosphate + Formate (R05046, EC 3.5.4.16). Catalysed by GTP cyclohydrolase IA: BLLJ_1578.
(3) 2,5-Diaminopyrimidine nucleoside triphosphate <=> 2,5-Diamino-6-(5'-triphosphoryl-3',4'-trihydroxy-2'-oxopentyl)-amino-4-oxopyrimidine (R05048, EC 3.5.4.16). Catalysed by GTP cyclohydrolase IA: BLLJ_1578.
(4) 2,5-Diamino-6-(5'-triphosphoryl-3',4'-trihydroxy-2'-oxopentyl)-amino-4-oxopyrimidine => 7,8-Dihydroneopterin 3'-triphosphate. 7,8-Dihydroneopterin 3'-triphosphate + H2O <=> 2,5-Diamino-6-(5'-triphosphoryl-3',4'-trihydroxy-2'-oxopentyl)-amino-4-oxopyrimidine (R04639, EC 3.5.4.16). Catalysed by GTP cyclohydrolase IA: BLLJ_1578.
(5) 7,8-Dihydroneopterin 3'-triphosphate => Dihydroneopterin phosphate. Reaction R04638. No gene is listed for this step.
(6) Dihydroneopterin phosphate => 7,8-Dihydroneopterin. Reaction R04621. No gene is listed for this step.
(7) 7,8-Dihydroneopterin => 6-(Hydroxymethyl)-7,8-dihydropterin. 7,8-Dihydroneopterin <=> Glycolaldehyde + 6-(Hydroxymethyl)-7,8-dihydropterin (R03504, EC 4.1.2.25). Catalysed by dihydroneopterin aldolase / 2-amino-4-hydroxy-6-hydroxymethyldihydropteridine diphosphokinase: BLLJ_1576.
(8) 6-(Hydroxymethyl)-7,8-dihydropterin => 6-Hydroxymethyl-7,8-dihydropterin diphosphate. ATP + 6-(Hydroxymethyl)-7,8-dihydropterin <=> AMP + 6-Hydroxymethyl-7,8-dihydropterin diphosphate (R03503, EC 2.7.6.3). Catalysed by dihydroneopterin aldolase / 2-amino-4-hydroxy-6-hydroxymethyldihydropteridine diphosphokinase: BLLJ_1576.
(9) From the product of step 7: 6-(Hydroxymethyl)-7,8-dihydropterin => Dihydropteroate. 6-(Hydroxymethyl)-7,8-dihydropterin + 4-Aminobenzoate <=> Dihydropteroate + H2O (R03066, EC 2.5.1.15). Catalysed by dihydropteroate synthase: BLLJ_1577.
(10) From the product of step 8: 6-Hydroxymethyl-7,8-dihydropterin diphosphate => Dihydropteroate. 6-Hydroxymethyl-7,8-dihydropterin diphosphate + 4-Aminobenzoate <=> Diphosphate + Dihydropteroate (R03067, EC 2.5.1.15). Catalysed by dihydropteroate synthase: BLLJ_1577.
(11) Dihydropteroate => Dihydrofolate. ATP + Dihydropteroate + L-Glutamate <=> ADP + Orthophosphate + Dihydrofolate (R02237, EC 6.3.2.12, 6.3.2.17). Catalysed by dihydrofolate synthase / folylpolyglutamate synthase: BLLJ_1251.
(12) Dihydrofolate <=> Tetrahydrofolate. Tetrahydrofolate + NAD+ <=> Dihydrofolate + NADH + H+ (R00936, EC 1.5.1.3). Catalysed by dihydrofolate reductase: BLLJ_1597. Alternatively: Tetrahydrofolate + NADP+ <=> Dihydrofolate + NADPH + H+ (R00939, EC 1.5.1.3). Catalysed by dihydrofolate reductase: BLLJ_1597.

[Further reactions]
- Dihydrofolate <=> Folate. Dihydrofolate + NAD+ <=> Folate + NADH + H+ (R02235, EC 1.5.1.3). Catalysed by dihydrofolate reductase: BLLJ_1597.
- Folate => Tetrahydrofolate. Tetrahydrofolate + 2 NAD+ <=> Folate + 2 NADH + 2 H+ (R00937, EC 1.5.1.3). Catalysed by dihydrofolate reductase: BLLJ_1597.
- Tetrahydrofolate <=> THF-L-glutamate. ATP + Tetrahydrofolate + L-Glutamate <=> ADP + Orthophosphate + THF-L-glutamate (R00942, EC 6.3.2.17). Catalysed by dihydrofolate synthase / folylpolyglutamate synthase: BLLJ_1251.
- Folate => Tetrahydrofolate. Tetrahydrofolate + 2 NADP+ <=> Folate + 2 NADPH + 2 H+ (R00940, EC 1.5.1.3). Catalysed by dihydrofolate reductase: BLLJ_1597.
- Dihydrofolate <=> Folate. Dihydrofolate + NADP+ <=> Folate + NADPH + H+ (R02236, EC 1.5.1.3). Catalysed by dihydrofolate reductase: BLLJ_1597.
- 7,8-Dihydrobiopterin => Tetrahydrobiopterin. Tetrahydrobiopterin + NADP+ <=> 7,8-Dihydrobiopterin + NADPH + H+ (R11765, EC 1.5.1.3). Catalysed by dihydrofolate reductase: BLLJ_1597.
- Chorismate => 4-Amino-4-deoxychorismate. Chorismate + L-Glutamine <=> 4-Amino-4-deoxychorismate + L-Glutamate (R01716, EC 2.6.1.85). Catalysed by para-aminobenzoate synthetase component II: BLLJ_0057.
- THF-polyglutamate <=> THF-polyglutamate. ATP + THF-polyglutamate(n) + L-Glutamate <=> ADP + Orthophosphate + THF-polyglutamate(n+1) (R04241, EC 6.3.2.17). Catalysed by dihydrofolate synthase / folylpolyglutamate synthase: BLLJ_1251.

The pathway described above: Folate biosynthesis - Bifidobacterium longum subsp. longum JCM 1217
KEGG pathway blm00790
Class: Metabolism > Metabolism of cofactors and vitamins
